Path2Models BMID000000142370: Alanine, aspartate and glutamate metabolism
Organism: Candidatus Portiera aleyrodidarum BT-B-HRs
1 reaction and 2 genes.
The model assigns no subsystems; reactions are grouped by the KEGG pathway of their KEGG reaction, so a group may be only a fragment of its pathway. Arrows are two-way because the pipeline did not curate directions.

1. hydrogen-carbonate:L-glutamine amido-ligase (ADP-forming, carbamate-phosphorylating), EC 6.3.5.5
   H2O + 2 ATP + L-glutamine zwitterion + bicarbonate <-> 2 H(+) + carbamoyl phosphate(2-) + 2 ADP + L-glutamate + phosphate  (intracellular)
   Genes: C530_178 or C530_179